One subsystem of Pseudomonas_fluorescens_SBW25_SEED_model (auz107/DS_Lab), a genome-scale metabolic model of Pseudomonas fluorescens: 11 reactions and 11 genes.
The model file names no subsystems; reactions are grouped by the subsystem or pathway that their identifiers have in BiGG, VMH, KEGG or MetaCyc, so a group may be only a fragment of its pathway.

reaction | equation | compartment | EC | gene rule | PMID
Acetyl-CoA:D-glucosamine-1-phosphate N-acetyltransferase | D-Glucosamine1-phosphate + Acetyl-CoA → H+ + N-Acetyl-D-glucosamine1-phosphate + CoA | cytosol_0 | 2.3.1.4 | kb|g.392.peg.5238 and kb|g.392.peg.5238 | -
UTP:N-acetyl-alpha-D-glucosamine-1-phosphate uridylyltransferase | N-Acetyl-D-glucosamine1-phosphate + UTP ⇌ PPi + UDP-N-acetylglucosamine | cytosol_0 | 2.7.7.23 | kb|g.392.peg.5238 and kb|g.392.peg.5238 | -
Phosphoenolpyruvate:UDP-N-acetyl-D-glucosamine | Phosphoenolpyruvate + UDP-N-acetylglucosamine ⇌ UDP-N-acetylglucosamine enolpyruvate + H+ + Phosphate | cytosol_0 | 2.5.1.7 | kb|g.392.peg.667 | -
UDP-N-acetylmuramate:NADP+ oxidoreductase | UDP-MurNAc + NADP ⇌ UDP-N-acetylglucosamine enolpyruvate + H+ + NADPH | cytosol_0 | 1.1.1.158 | kb|g.392.peg.3893 | -
UDP-N-acetyl-D-glucosamine 4-epimerase | UDP-N-acetylglucosamine ⇌ UDP-N-acetyl-D-galactosamine | cytosol_0 | 5.1.3.7 | kb|g.392.peg.5125 or kb|g.392.peg.4948 or kb|g.392.peg.1812 | -
UDP-N-acetyl-D-glucosamine 2-epimerase | H2O + UDP-N-acetylglucosamine → UDP + N-Acetyl-D-mannosamine | cytosol_0 | 5.1.3.14 | kb|g.392.peg.128 | -
N-Acyl-D-glucosamine 2-epimerase | N-Acetyl-D-glucosamine ⇌ N-Acetyl-D-mannosamine | cytosol_0 | 5.1.3.8 | kb|g.392.peg.4051 | -
UDP-N-acetyl-D-glucosamine 2-epimerase | UDP-N-acetylglucosamine ⇌ UDP-N-acetyl-D-mannosamine | cytosol_0 | 5.1.3.14 | kb|g.392.peg.128 | -
D-Glucosamine 1-phosphate 1,6-phosphomutase | D-Glucosamine1-phosphate ⇌ D-Glucosamine phosphate | cytosol_0 | 5.4.2.2 | kb|g.392.peg.4804 | -
D-Glucosamine-6-phosphate ketol-isomerase(deaminating) | H2O + D-Glucosamine phosphate → NH3 + D-fructose-6-phosphate | cytosol_0 | 3.5.99.6 | kb|g.392.peg.4925 | -
N-Acetyl-D-glucosamine-6-phosphate amidohydrolase | H2O + N-Acetyl-D-glucosamine 6-phosphate ⇌ Acetate + D-Glucosamine phosphate | cytosol_0 | 3.5.1.25 | kb|g.392.peg.4764 | -

Subsystem: Amino sugar and nucleotide sugar metabolism